Latilactobacillus_curvatus_ELA204092_testmultiplegenomes (TheMEMOLab/SalmonMicrobialGenomeAtlas_SMGA): Arginine and proline metabolism
Organism: Latilactobacillus curvatus
7 reactions and 4 genes.
The model file names no subsystems; reactions are grouped by the subsystem or pathway that their identifiers have in BiGG, VMH, KEGG or MetaCyc, so a group may be only a fragment of its pathway.

1. N2 Acetyl L ornithine amidohydrolase (R_rxn00469), EC 3.5.1.14, 3.5.1.16
   H2O + N2-Acetyl-L-ornithine <=> Acetate + Ornithine  (cytosol)
   Genes: Latilactobacillus_curvatus_ELA204092__testmultiplegenomes.RAST.CDS.427

2. N acetyl L citrulline amidohydrolase (R_rxn15972), EC 3.5.1.16
   H2O + Naccitr_L <=> Acetate + L-Citrulline  (cytosol)
   Genes: Latilactobacillus_curvatus_ELA204092__testmultiplegenomes.RAST.CDS.427

3. L ornithine carboxy lyase putrescine forming (R_rxn00470), EC 4.1.1.17
   H+ + Ornithine => CO2 + Putrescine  (cytosol)
   Genes: Latilactobacillus_curvatus_ELA204092__testmultiplegenomes.RAST.CDS.188

4. L Proline NAD plus 5 oxidoreductase (R_rxn00929), EC 1.5.1.2
   NAD+ + L-Proline <=> 2 H+ + NADH + 1-Pyrroline-5-carboxylate  (cytosol)
   Genes: Latilactobacillus_curvatus_ELA204092__testmultiplegenomes.RAST.CDS.1782

5. L Proline NADP plus 5 oxidoreductase (R_rxn00931), EC 1.5.1.2
   NADP+ + L-Proline <=> 2 H+ + NADPH + 1-Pyrroline-5-carboxylate  (cytosol)
   Genes: Latilactobacillus_curvatus_ELA204092__testmultiplegenomes.RAST.CDS.1782

6. Creatinine iminohydrolase (R_rxn02090), EC 3.5.4.1, 3.5.4.21
   H2O + H+ + Creatinine <=> Ammonium + methhydntn  (cytosol)
   Genes: Latilactobacillus_curvatus_ELA204092__testmultiplegenomes.RAST.CDS.1350

7. R03314 (R_rxn02374)
   L-Glutamate 5-semialdehyde => H2O + H+ + 1-Pyrroline-5-carboxylate  (cytosol)
   Genes: unknown gene

Genes: Latilactobacillus_curvatus_ELA204092__testmultiplegenomes.RAST.CDS.427, Latilactobacillus_curvatus_ELA204092__testmultiplegenomes.RAST.CDS.188, Latilactobacillus_curvatus_ELA204092__testmultiplegenomes.RAST.CDS.1782, Latilactobacillus_curvatus_ELA204092__testmultiplegenomes.RAST.CDS.1350